Bordetella_SEED_model (SystemsBioinformatics/pub-data): Lysine degradation
Organism: an organism or community that the file does not name
9 reactions and 6 genes.
The model file names no subsystems; reactions are grouped by the subsystem or pathway that their identifiers have in BiGG, VMH, KEGG or MetaCyc, so a group may be only a fragment of its pathway.

- 2-Oxo-6-aminocaproate => H+ + H2O + delta1-Piperideine-2-carboxylate in the cytosol_0. R04175, encoded by unknown gene. PROTEIN_ASSOCIATION:Unknown
- H+ + NADH + Crotonyl-CoA => NAD + Butyryl-CoA in the cytosol_0. Butanoyl CoA acceptor 2 3 oxidoreductase (EC 1.3.1.44, 1.3.8.1), encoded by BP3191. PROTEIN_ASSOCIATION:BP3191
- S-Adenosyl-L-methionine + Protein lysine <=> H+ + S-Adenosyl-homocysteine + Protein N6-methyl-L-lysine in the cytosol_0. R03875 (EC 2.1.1.43, 2.1.1.59, 2.1.1.60), encoded by BP0942. PROTEIN_ASSOCIATION:BP0942
- S-Adenosyl-L-methionine + Protein N6,N6-dimethyl-L-lysine <=> S-Adenosyl-homocysteine + Protein N6,N6,N6-trimethyl-L-lysine in the cytosol_0. S adenosyl L methionine cytochrome c L lysine N6 methyltransferase (EC 2.1.1.43, 2.1.1.59, 2.1.1.60), encoded by BP0942. PROTEIN_ASSOCIATION:BP0942
- S-Adenosyl-L-methionine + Protein N6-methyl-L-lysine <=> H+ + S-Adenosyl-homocysteine + Protein N6,N6-dimethyl-L-lysine in the cytosol_0. S adenosyl L methionine cytochrome c L lysine N6 methyltransferase (EC 2.1.1.43, 2.1.1.59, 2.1.1.60), encoded by BP0942. PROTEIN_ASSOCIATION:BP0942
- H2O + NADP + Lysopine <=> H+ + NADPH + L-Lysine + Pyruvate in the cytosol_0. N2 D 1 carboxylethyl L lysine NADP plus oxidoreductase L lysine forming (EC 1.5.1.16), encoded by BP1280. PROTEIN_ASSOCIATION:BP1280
- H+ + L-Lysine => CO2 + Cadaverine in the cytosol_0. L lysine carboxy lyase cadaverine forming (EC 4.1.1.18), encoded by BP0190. PROTEIN_ASSOCIATION:BP0190
- L-Lysine <=> D-Lysine in the cytosol_0. lysine racemase (EC 5.1.1.5, 5.1.1.9), encoded by BP0669. PROTEIN_ASSOCIATION:BP0669
- D-Lysine <=> 2,5-Diaminohexanoate in the cytosol_0. D 2 6 Diaminohexanoic acid 5 6 aminomutase (EC 5.4.3.4), encoded by BP0315. PROTEIN_ASSOCIATION:BP0315